Taurine and hypotaurine metabolism in Corynebacterium diphtheriae (strain ATCC 700971 / NCTC 13129 / Biotype gravis)
Subsystem of Path2Models BMID000000141181, a genome-scale metabolic model of Corynebacterium diphtheriae (strain ATCC 700971 / NCTC 13129 / Biotype gravis). It holds 4 reactions and 4 genes.
The model assigns no subsystems; reactions are grouped by the KEGG pathway of their KEGG reaction, so a group may be only a fragment of its pathway. Arrows are two-way because the pipeline did not curate directions.

- CoA + acetyl phosphate(2-) <-> acetyl-CoA(4-) + phosphate in the intracellular. acetyl-CoA:phosphate acetyltransferase (EC 2.3.1.8), encoded by DIP2055.
- acetyl phosphate(2-) + ADP <-> acetate + ATP in the intracellular. ATP:acetate phosphotransferase (EC 2.7.2.1, 2.7.2.15), encoded by DIP2054.
- H2O + NAD(+) + L-glutamate <-> H(+) + NADH(2-) + NH4(+) + 2-oxoglutarate in the intracellular. L-glutamate:NAD+ oxidoreductase (deaminating) (EC 1.4.1.2, 1.4.1.3, 1.4.1.4), encoded by DIP1547.
- H2O + L-alanine zwitterion + NAD(+) <-> H(+) + NADH(2-) + NH4(+) + pyruvate in the intracellular. L-Alanine:NAD+ oxidoreductase (deaminating) (EC 1.4.1.1), encoded by DIP2136.

Genes: DIP2055, DIP2054, DIP1547, DIP2136